Propanoate metabolism in Lactobacillus delbrueckii subsp. jakobsenii
Subsystem of Lactobacillus delbrueckii subsp. jakobsenii ZN7a-9 = DSM 26046 (Tjmoutinho/Lactobacillus), a genome-scale metabolic model of Lactobacillus delbrueckii subsp. jakobsenii. It holds 6 reactions and 6 genes.
The model file names no subsystems; reactions are grouped by the subsystem or pathway that their identifiers have in BiGG, VMH, KEGG or MetaCyc, so a group may be only a fragment of its pathway.

1. (S)-2-Methyl-3-oxopropanoyl-CoA:pyruvate carboxyltransferase (rxn00678_c), EC 2.1.3.1
   Pyruvate + D-methylmalonyl-CoA <-> Oxaloacetate + Propionyl-CoA  (cytosol)
   Genes: 1217420_._6_._peg_._1259

2. Malonyl-CoA:pyruvate carboxytransferase (rxn00258_c), EC 2.1.3.1
   Pyruvate + Malonyl-CoA <-> Acetyl-CoA + Oxaloacetate  (cytosol)
   Genes: 1217420_._6_._peg_._1259

3. propanoyl-CoA:phosphate propanoyltransferase (rxn00670_c), EC 2.3.1.-, 2.3.1.222, 2.3.1.8
   Phosphate + Propionyl-CoA <-> CoA + Propionyl phosphate  (cytosol)
   Genes: 1217420_._6_._peg_._925

4. ATP:propanoate phosphotransferase (rxn00985_c), EC 2.7.2.1, 2.7.2.15
   ATP + Propionate <-> ADP + Propionyl phosphate  (cytosol)
   Genes: 1217420_._6_._peg_._962

5. 3-oxopropanoate:NADP+ oxidoreductase (CoA-malonylating) (rxn00532_c), EC 1.2.1.-, 1.2.1.18, 1.2.1.75
   NADP + CoA + 3-Oxopropanoate <-> NADPH + H+ + Malonyl-CoA  (cytosol)
   Genes: 1217420_._6_._peg_._1514

6. 2-Hydroxybutyrate:NAD+ oxidoreductase (rxn00741_c), EC 1.1.1.27
   NAD + 2-Hydroxybutyrate <-> NADH + H+ + 2-Oxobutyrate  (cytosol)
   Genes: 1217420_._6_._peg_._455 or 1217420_._6_._peg_._486